One subsystem of AGORA2 Streptococcus agalactiae GB00226, a genome-scale metabolic model of Streptococcus agalactiae GB00226, version 2.01: 6 reactions and 6 genes.

1. 5-Hydroxy-L-Tryptophan Decarboxy-Lyase, EC 4.1.1.28
   5-hydroxy-L-tryptophan + H+ → CO2 + Serotonin  (cytosol)
   Genes: SAG0318_RS116440 or WP_000019267.1

2. 5-Hydroxykynurenamine Decarboxy-Lyase, EC 4.1.1.28
   5-hydroxykynurenine + H+ → 5-Hydroxykynurenamine + CO2  (cytosol)
   Genes: SAG0318_RS116440 or WP_000019267.1

3. Acetyl Coenzyme A C-Acetyltransferase, EC 2.3.1.9
   2 Acetyl-CoA ⇌ Acetoacetyl-CoA + CoA  (cytosol)
   Genes: SAG0318_RS112700 or (SAG0318_RS112700 or WP_000796107.1)

4. 5-(2-Formylethyl)-4,6-dihydroxypicolinate: NADP+ Oxidoreductase
   5-(beta-Formylethyl)-4,6-dihydroxypicolinate + H2O + NADP+ ⇌ 5-(beta-Carboxyethyl)-4,6-dihydroxypicolinate + 2 H+ + NADPH  (cytosol)
   Genes: SAG0318_RS117145 or WP_000542446.1

5. 5-(2-Formylethyl)-4,6-dihydroxypicolinate: NAD+ Oxidoreductase
   5-(beta-Formylethyl)-4,6-dihydroxypicolinate + H2O + NAD+ ⇌ 5-(beta-Carboxyethyl)-4,6-dihydroxypicolinate + 2 H+ + NADH  (cytosol)
   Genes: WP_000542446.1 or SAG0318_RS117145

6. L-Tryptophan Decarboxy-Lyase, EC 4.1.1.28
   H+ + L-tryptophan → CO2 + Tryptamine  (cytosol)
   Genes: WP_000019267.1 or SAG0318_RS116440

Genes: SAG0318_RS116440, WP_000019267.1, SAG0318_RS112700, WP_000796107.1, SAG0318_RS117145, WP_000542446.1

Subsystem: Tryptophan metabolism